Path2Models BMID000000140312: genome-scale metabolic model of Brachyspira hyodysenteriae (strain ATCC 49526 / WA1)
Generated automatically from KEGG and MetaCyc with the SuBliMinaL Toolbox for the Path2Models project (PMID 24180668). The file also holds 1450 placeholder transport steps without genes, one for each metabolite, which are not listed.

The model has 1376 reactions, 2837 metabolites and 936 genes. Metabolites by compartment: intracellular 1402, extracellular 1402, biomass 33.
The model assigns no subsystems; reactions are grouped by the KEGG pathway of their KEGG reaction, so a group may be only a fragment of its pathway. Arrows are two-way because the pipeline did not curate directions.

Subsystems (reactions, genes):
- Reactions with no subsystem: 524, 280
- Purine metabolism: 80, 89
- Pyrimidine metabolism: 62, 65
- Amino sugar and nucleotide sugar metabolism: 44, 66
- Glycolysis / Gluconeogenesis: 42, 46
- Pyruvate metabolism: 37, 42
- Arginine and proline metabolism: 33, 41
- Cysteine and methionine metabolism: 31, 40
- Methane metabolism: 29, 38
- Fatty acid biosynthesis: 28, 13
- Phenylalanine, tyrosine and tryptophan biosynthesis: 28, 31
- Glycine, serine and threonine metabolism: 27, 33
- Aminoacyl-tRNA biosynthesis: 27, 47
- Galactose metabolism: 26, 17
- One carbon pool by folate: 24, 21
- Pentose phosphate pathway: 23, 30
- Glyoxylate and dicarboxylate metabolism: 23, 26
- Fructose and mannose metabolism: 22, 36
- Starch and sucrose metabolism: 22, 25
- Carbon fixation pathways in prokaryotes: 22, 40
- Valine, leucine and isoleucine biosynthesis: 21, 15
- Carbon fixation in photosynthetic organisms: 20, 31
- Pantothenate and CoA biosynthesis: 20, 22
- Nicotinate and nicotinamide metabolism: 20, 22
- Citrate cycle (TCA cycle): 19, 21
- Alanine, aspartate and glutamate metabolism: 19, 35
- Terpenoid backbone biosynthesis: 17, 21
- Lysine biosynthesis: 17, 23
- Lipopolysaccharide biosynthesis: 17, 19
- Butanoate metabolism: 14, 15
- Peptidoglycan biosynthesis: 14, 21
- Histidine metabolism: 14, 24
- Glycerophospholipid metabolism: 14, 19
- Porphyrin and chlorophyll metabolism: 12, 10
- Pentose and glucuronate interconversions: 11, 14
- Glycerolipid metabolism: 11, 18
- Glutathione metabolism: 11, 10
- Folate biosynthesis: 11, 9
- Riboflavin metabolism: 11, 11
- Biotin metabolism: 11, 13
- Benzoate degradation: 10, 9
- Vitamin B6 metabolism: 10, 5
- Fatty acid degradation: 9, 17
- Valine, leucine and isoleucine degradation: 9, 11
- Nitrogen metabolism: 9, 12
- Thiamine metabolism: 9, 12
- Tryptophan metabolism: 8, 10
- Cyanoamino acid metabolism: 8, 5
- Selenocompound metabolism: 8, 11
- Phenylalanine metabolism: 7, 11
- Streptomycin biosynthesis: 7, 15
- Lysine degradation: 6, 9
- Propanoate metabolism: 6, 10
- D-Glutamine and D-glutamate metabolism: 6, 15
- Tyrosine metabolism: 6, 9
- Steroid degradation: 6, 0
- Inositol phosphate metabolism: 5, 4
- Biosynthesis of unsaturated fatty acids: 5, 7
- beta-Alanine metabolism: 5, 6
- C5-Branched dibasic acid metabolism: 5, 8
- Chloroalkane and chloroalkene degradation: 5, 2
- Ascorbate and aldarate metabolism: 4, 7
- Taurine and hypotaurine metabolism: 4, 10
- Polyketide sugar unit biosynthesis: 4, 12
- Arachidonic acid metabolism: 4, 4
- Fatty acid elongation: 3, 5
- Ubiquinone and other terpenoid-quinone biosynthesis: 3, 5
- Sphingolipid metabolism: 3, 2
- Aminobenzoate degradation: 3, 5
- Xylene degradation: 3, 1
- Glucosinolate biosynthesis: 3, 0
- Sulfur metabolism: 2, 5
- Novobiocin biosynthesis: 2, 5
- Isoquinoline alkaloid biosynthesis: 2, 4
- Tropane, piperidine and pyridine alkaloid biosynthesis: 2, 6
- Phosphonate and phosphinate metabolism: 2, 2
- D-Alanine metabolism: 2, 4
- Butirosin and neomycin biosynthesis: 2, 2
- Naphthalene degradation: 2, 1
- Atrazine degradation: 2, 2
- Steroid biosynthesis: 2, 1
- Sesquiterpenoid and triterpenoid biosynthesis: 2, 1
- Retinol metabolism: 2, 1
- Phenylpropanoid biosynthesis: 2, 1
- Dioxin degradation: 2, 1
- Synthesis and degradation of ketone bodies: 1, 2
- Caprolactam degradation: 1, 1
- Biosynthesis of vancomycin group antibiotics: 1, 3
- Nitrotoluene degradation: 1, 3
- Carotenoid biosynthesis: 1, 1
- Zeatin biosynthesis: 1, 1
- N-Glycan biosynthesis: 1, 1
- Glycosaminoglycan degradation: 1, 1
- Biosynthesis of ansamycins: 1, 2
- Limonene and pinene degradation: 1, 1
- Polycyclic aromatic hydrocarbon degradation: 1, 0
- Primary bile acid biosynthesis: 1, 1
- Benzoxazinoid biosynthesis: 1, 1
- Biosynthesis of type II polyketide products: 1, 1
- Styrene degradation: 1, 1

Biomass reaction BIOMASS_REACTION: glycine + L-tyrosine zwitterion + L-aspartate(1-) + L-lysinium(1+) + L-threonine zwitterion + L-isoleucine zwitterion + L-leucine zwitterion + L-valine zwitterion + L-argininium(1+) + L-asparagine zwitterion + glutamate(1-) + L-glutamine zwitterion + L-proline + L-histidine zwitterion + L-alanine zwitterion + L-serine + L-cysteine zwitterion + L-methionine zwitterion + L-phenylalanine + L-tryptophan zwitterion + AMP + GMP(3-) + CMP + UMP(2-) + dAMP + dGMP(2-) + dCMP(2-) + dTMP + glycogen + ATP => ADP + phosphate + biomass